Isoquinoline alkaloid biosynthesis in Rickettsia typhi str. B9991CWPP
Subsystem of Path2Models BMID000000141485, a genome-scale metabolic model of Rickettsia typhi str. B9991CWPP. It holds 2 reactions and 1 gene.
The model assigns no subsystems; reactions are grouped by the KEGG pathway of their KEGG reaction, so a group may be only a fragment of its pathway. Arrows are two-way because the pipeline did not curate directions.

1. L-tyrosine:2-oxoglutarate aminotransferase, EC 2.6.1.1, 2.6.1.5, 2.6.1.57, 2.6.1.9
   2-oxoglutarate + L-tyrosine zwitterion <=> 3-(4-hydroxyphenyl)pyruvate + L-glutamate  (intracellular)
   Genes: RTB9991CWPP_00215

2. L-Tyrosine:oxygen oxidoreductase (deaminating), EC 1.4.3.2
   H(+) + H2O + dioxygen + L-tyrosine zwitterion <=> H(+) + NH4(+) + 3-(4-hydroxyphenyl)pyruvate + hydrogen peroxide  (intracellular)
   Genes: RTB9991CWPP_00215